Glycolysis / Gluconeogenesis in an organism or community that the file does not name
Subsystem of PR_RA_Cellulose (itsamit/BovineGut), a genome-scale metabolic model of an organism or community that the file does not name. It holds 36 reactions and 40 genes.
The model file names no subsystems; reactions are grouped by the subsystem or pathway that their identifiers have in BiGG, VMH, KEGG or MetaCyc, so a group may be only a fragment of its pathway.

reaction | equation | compartment | EC | gene rule | PMID
rxn00247_c0ra: ATP oxaloacetate carboxy lyase transphosphorylatingphosphoenolpyruvate forming | Oxaloacetate + ATP -> CO2 + Phosphoenolpyruvate + ADP | c0ra | 4.1.1.49 | fig|6666666.1104744.peg.1942 | -
rxn00519_c0ra: ITP oxaloacetate carboxy lyase adding ITP phosphoenolpyruvate forming | ITP + Oxaloacetate <-> IDP + CO2 + Phosphoenolpyruvate | c0ra | 4.1.1.32 | fig|6666666.1104744.peg.1099 | -
rxn00459_c0ra: 2 phospho D glycerate hydro lyase phosphoenolpyruvate forming | 2-Phospho-D-glycerate <-> H2O + Phosphoenolpyruvate | c0ra | 4.2.1.11 | fig|6666666.1104744.peg.3073 | -
rxn00148_c0ra: ATP pyruvate 2 O phosphotransferase | ATP + Pyruvate -> ADP + Phosphoenolpyruvate + H+ | c0ra | 2.7.1.40 | fig|6666666.1104744.peg.4263 | - Closed in the default model.
rxn00781_c0ra: D-Glyceraldehyde-3-phosphate:NAD+ oxidoreductase(phosphorylating) | NAD + Phosphate + Glyceraldehyde3-phosphate <-> 1,3-Bisphospho-D-glycerate + NADH + H+ | c0ra | 1.2.1.12, 1.2.1.59 | fig|6666666.1104744.peg.667 | -
rxn01100_c0ra: ATP:3-phospho-D-glycerate 1-phosphotransferase | ATP + 3-Phosphoglycerate <-> ADP + 1,3-Bisphospho-D-glycerate | c0ra | 2.7.2.3 | fig|6666666.1104744.peg.1122 | -
rxn01216_c0ra: 3 phospho D glycerate 1 2 phosphomutase | H+ + 1,3-Bisphospho-D-glycerate <-> DPG | c0ra | 5.4.2.1, 5.4.2.4 | fig|6666666.1104744.peg.3166 | -
rxn00305_c0ra: GTP oxaloacetate carboxy lyase adding GTPphosphoenolpyruvate forming | GTP + Oxaloacetate -> CO2 + GDP + Phosphoenolpyruvate | c0ra | 4.1.1.32 | fig|6666666.1104744.peg.1099 | -
rxn00747_c0ra: D glyceraldehyde 3 phosphate aldose ketose isomerase | Glyceraldehyde3-phosphate <-> Glycerone-phosphate | c0ra | 5.3.1.1 | fig|6666666.1104744.peg.100 | -
rxn00705_c0ra: D-Glucose-1-phosphate:D-glucose-1-phosphate 6-phosphotransferase | 2 H+ + 2 Glucose-1-phosphate -> alpha-D-glucose-1,6-biphosphate + D-Glucose | c0ra | 2.7.1.41 | fig|6666666.1104744.peg.2354 or fig|6666666.1104744.peg.2347 or fig|6666666.1104744.peg.205 | - Closed in the default model.
rxn39360_c0ra: protein-N(pi)-phosphohistidine:D-glucose 6-phosphotransferase | D-Glucose + Protein N-pros-phosphohistidine <-> Protein histidine + 6-O-phosphonato-alpha-D-glucopyranose | c0ra | - | - | -
rxn06231_c0ra: Protein-N(pai)-phosphohistidine:sugar N(pai)-phosphotransferase | D-Glucose + Protein N-pros-phosphohistidine -> Protein histidine + D-glucose-6-phosphate | c0ra | 2.7.1.69 | - | - Closed in the default model.
rxn01977_c0ra: alpha-D-Glucose 6-phosphate ketol-isomerase | D-glucose-6-phosphate <-> beta-D-Glucose 6-phosphate | c0ra | 5.1.3.15, 5.3.1.9 | fig|6666666.1104744.peg.2309 | -
rxn02380_c0ra: beta-D-Glucose 6-phosphate ketol-isomerase | beta-D-Glucose 6-phosphate <-> D-fructose-6-phosphate | c0ra | 5.3.1.9 | fig|6666666.1104744.peg.2309 | -
rxn00704_c0ra: alpha-D-Glucose 1-phosphate 1,6-phosphomutase | Glucose-1-phosphate <-> D-glucose-6-phosphate | c0ra | 5.4.2.2, 5.4.2.5 | - | -
rxn01106_c0ra: 2-Phospho-D-glycerate 2,3-phosphomutase | 2-Phospho-D-glycerate <-> 3-Phosphoglycerate | c0ra | 5.4.2.1, 5.4.2.11, 5.4.2.12 | fig|6666666.1104744.peg.98 or fig|6666666.1104744.peg.97 | -
rxn00543_c0ra: Ethanol:NAD+ oxidoreductase | Ethanol + NAD <-> NADH + H+ + Acetaldehyde | c0ra | 1.1.1.1, 1.1.1.71 | fig|6666666.1104744.peg.3371 or fig|6666666.1104744.peg.3437 or fig|6666666.1104744.peg.3680 or fig|6666666.1104744.peg.3680 or fig|6666666.1104744.peg.3371 or fig|6666666.1104744.peg.3437 | -
rxn00247_c0pr: ATP oxaloacetate carboxy lyase transphosphorylatingphosphoenolpyruvate forming | Oxaloacetate + ATP -> CO2 + Phosphoenolpyruvate + ADP | c0pr | 4.1.1.49 | fig|6666666.670881.peg.2389 | -
rxn00519_c0pr: ITP oxaloacetate carboxy lyase adding ITP phosphoenolpyruvate forming | Oxaloacetate + ITP <-> Phosphoenolpyruvate + IDP + CO2 | c0pr | 4.1.1.32 | fig|6666666.670881.peg.2569 | -
rxn00148_c0pr: ATP pyruvate 2 O phosphotransferase | ATP + Pyruvate <-> ADP + Phosphoenolpyruvate + H+ | c0pr | 2.7.1.40 | fig|6666666.670881.peg.705 | -
rxn00459_c0pr: 2 phospho D glycerate hydro lyase phosphoenolpyruvate forming | 2-Phospho-D-glycerate <-> H2O + Phosphoenolpyruvate | c0pr | 4.2.1.11 | fig|6666666.670881.peg.1163 or fig|6666666.670881.peg.1773 | -
rxn00781_c0pr: D-Glyceraldehyde-3-phosphate:NAD+ oxidoreductase(phosphorylating) | NAD + Phosphate + Glyceraldehyde3-phosphate <-> 1,3-Bisphospho-D-glycerate + NADH + H+ | c0pr | 1.2.1.12, 1.2.1.59 | fig|6666666.670881.peg.1764 | -
rxn01100_c0pr: ATP:3-phospho-D-glycerate 1-phosphotransferase | ATP + 3-Phosphoglycerate <-> ADP + 1,3-Bisphospho-D-glycerate | c0pr | 2.7.2.3 | fig|6666666.670881.peg.1723 | -
rxn01216_c0pr: 3 phospho D glycerate 1 2 phosphomutase | H+ + 1,3-Bisphospho-D-glycerate <-> DPG | c0pr | 5.4.2.1, 5.4.2.4 | fig|6666666.670881.peg.304 or fig|6666666.670881.peg.1026 | -
rxn00305_c0pr: GTP oxaloacetate carboxy lyase adding GTPphosphoenolpyruvate forming | Oxaloacetate + GTP -> CO2 + GDP + Phosphoenolpyruvate | c0pr | 4.1.1.32 | fig|6666666.670881.peg.2569 | -
rxn00747_c0pr: D glyceraldehyde 3 phosphate aldose ketose isomerase | Glyceraldehyde3-phosphate <-> Glycerone-phosphate | c0pr | 5.3.1.1 | fig|6666666.670881.peg.1960 | -
rxn00705_c0pr: D-Glucose-1-phosphate:D-glucose-1-phosphate 6-phosphotransferase | 2 H+ + 2 Glucose-1-phosphate -> alpha-D-glucose-1,6-biphosphate + D-Glucose | c0pr | 2.7.1.41 | fig|6666666.670881.peg.2365 or fig|6666666.670881.peg.910 | - Closed in the default model.
rxn01171_c0pr: D glucose 1 epimerase | D-Glucose <-> beta-D-Glucose | c0pr | 5.1.3.3 | fig|6666666.670881.peg.430 or fig|6666666.670881.peg.433 | -
rxn01106_c0pr: 2-Phospho-D-glycerate 2,3-phosphomutase | 2-Phospho-D-glycerate <-> 3-Phosphoglycerate | c0pr | 5.4.2.1, 5.4.2.11, 5.4.2.12 | fig|6666666.670881.peg.2464 | -
rxn00704_c0pr: alpha-D-Glucose 1-phosphate 1,6-phosphomutase | Glucose-1-phosphate <-> D-glucose-6-phosphate | c0pr | 5.4.2.2, 5.4.2.5 | fig|6666666.670881.peg.1133 or fig|6666666.670881.peg.1883 | -
rxn01977_c0pr: alpha-D-Glucose 6-phosphate ketol-isomerase | D-glucose-6-phosphate <-> beta-D-Glucose 6-phosphate | c0pr | 5.1.3.15, 5.3.1.9 | fig|6666666.670881.peg.1882 | -
rxn02380_c0pr: beta-D-Glucose 6-phosphate ketol-isomerase | beta-D-Glucose 6-phosphate <-> D-fructose-6-phosphate | c0pr | 5.3.1.9 | fig|6666666.670881.peg.1882 | -
rxn00011_c0ra: pyruvate thiamin diphosphate acetaldehydetransferase decarboxylating | Pyruvate + TPP + H+ -> 2-Hydroxyethyl-ThPP + CO2 | c0ra | 1.2.4.1, 2.2.1.6, 4.1.1.1 | (fig|6666666.1104744.peg.526) and (fig|6666666.1104744.peg.524 or fig|6666666.1104744.peg.644) | -
rxn00544_c0ra: rxn00544 | 2-Hydroxyethyl-ThPP -> TPP + Acetaldehyde | c0ra | 4.1.1.1 | - | -
rxn00011_c0pr: pyruvate thiamin diphosphate acetaldehydetransferase decarboxylating | TPP + Pyruvate + H+ -> 2-Hydroxyethyl-ThPP + CO2 | c0pr | 1.2.4.1, 2.2.1.6, 4.1.1.1 | fig|6666666.670881.peg.1138 and fig|6666666.670881.peg.1137 | -
rxn00544_c0pr: rxn00544 | 2-Hydroxyethyl-ThPP -> Acetaldehyde + TPP | c0pr | 4.1.1.1 | unknown gene | -